Cardiolipin Biosynthesis CL(i-12:0/i-13:0/a-25:0/a-21:0) (SMP0051480, PW052388)

Organism: Homo sapiens
Category: Disease

Summary
Cardiolipin (CL) is an important component of the inner mitochondrial membrane where it constitutes about 20% of the total lipid composition. It is essential for the optimal function of numerous enzymes that are involved in mitochondrial energy metabolism. (Wikipedia) Cardiolipin biosynthesis occurs mainly in the mitochondria, but there also exists an alternative synthesis route for CDP-diacylglycerol that takes place in the endoplasmic reticulum. This second route may supplement this pathway. All membrane-localized enzymes are coloured dark green in the image. First, dihydroxyacetone phosphate (or glycerone phosphate) from glycolysis is used by the cytosolic enzyme glycerol-3-phosphate dehydrogenase [NAD(+)] to synthesize sn-glycerol 3-phosphate. Second, the mitochondrial outer membrane enzyme glycerol-3-phosphate acyltransferase esterifies an acyl-group to the sn-1 position of sn-glycerol 3-phosphate to form 1-acyl-sn-glycerol 3-phosphate (lysophosphatidic acid or LPA). Third, the enzyme 1-acyl-sn-glycerol-3-phosphate acyltransferase converts LPA into phosphatidic acid (PA or 1,2-diacyl-sn-glycerol 3-phosphate) by esterifying an acyl-group to the sn-2 position of the glycerol backbone. PA is then transferred to the inner mitochondrial membrane to continue cardiolipin synthesis. Fourth, magnesium-dependent phosphatidate cytidylyltransferase catalyzes the conversion of PA into CDP-diacylglycerol. Fifth, CDP-diacylglycerol--glycerol-3-phosphate 3-phosphatidyltransferase synthesizes phosphatidylglycerophosphate (PGP). Sixth, phosphatidylglycerophosphatase and protein-tyrosine phosphatase dephosphorylates PGP to form phosphatidylglycerol (PG). Last, cardiolipin synthase catalyzes the synthesis of cardiolipin by transferring a phosphatidyl group from a second CDP-diacylglycerol to PG. It requires a divalent metal cation cofactor. Newly synthesized cardiolipins undergo remodeling, a process carried out by the enzyme tafazzin. A mutated tafazzin gene disrupts this post-synthetic remodeling and causes Barth syndrome (BTHS), an X-linked human disease (PMID: 16973164). BTHS patients seem to lack acyl specificity and consequently, many potential cardiolipin species can exist (PMID: 16226238).

Proteins
Phosphatidate cytidylyltransferase 2 (CDS2, O95674); Cardiolipin synthase (CRLS1, Q9UJA2); CDP-diacylglycerol--glycerol-3-phosphate 3-phosphatidyltransferase, mitochondrial (PGS1, Q32NB8); Glycerol-3-phosphate acyltransferase 1, mitochondrial (GPAM, Q9HCL2); Glycerol-3-phosphate dehydrogenase [NAD(+)], cytoplasmic (GPD1, P21695); Phosphatidylglycerophosphatase and protein-tyrosine phosphatase 1 (PTPMT1, Q8WUK0); 1-acyl-sn-glycerol-3-phosphate acyltransferase epsilon (AGPAT5, Q9NUQ2)

Metabolites
CDP-DG(a-25:0/a-21:0); CDP-DG(i-12:0/i-13:0); CL(i-12:0/i-13:0/a-25:0/a-21:0); Coenzyme A; Cytidine monophosphate; Cytidine triphosphate; Dihydroxyacetone phosphate; Glycerol 3-phosphate; Hydrogen Ion; Isododecanoyl-CoA; Isotridecanoyl-CoA; LPA(i-12:0/0:0); NAD; NADH; PA(i-12:0/i-13:0); PG(i-12:0/i-13:0); PGP(i-12:0/i-13:0); Phosphate; Pyrophosphate; Water

Steps
1. NADH + Dihydroxyacetone phosphate + Hydrogen Ion => NAD + Glycerol 3-phosphate; enzyme: Glycerol-3-phosphate dehydrogenase [NAD(+)], cytoplasmic (GPD1)
2. Isododecanoyl-CoA + Glycerol 3-phosphate => Coenzyme A + LPA(i-12:0/0:0); enzyme: Glycerol-3-phosphate acyltransferase 1, mitochondrial (GPAM)
3. LPA(i-12:0/0:0) + Isotridecanoyl-CoA => PA(i-12:0/i-13:0) + Coenzyme A; enzyme: 1-acyl-sn-glycerol-3-phosphate acyltransferase epsilon (AGPAT5)
4. PA(i-12:0/i-13:0) + Cytidine triphosphate => Pyrophosphate + CDP-DG(i-12:0/i-13:0); enzyme: Phosphatidate cytidylyltransferase 2 (CDS2); EC 2.7.7.41
5. CDP-DG(i-12:0/i-13:0) + Glycerol 3-phosphate => Cytidine monophosphate + PGP(i-12:0/i-13:0); enzyme: CDP-diacylglycerol--glycerol-3-phosphate 3-phosphatidyltransferase, mitochondrial (PGS1); EC 2.7.8.5
6. Water + PGP(i-12:0/i-13:0) => PG(i-12:0/i-13:0) + Phosphate; enzyme: Phosphatidylglycerophosphatase and protein-tyrosine phosphatase 1 (PTPMT1)
7. PG(i-12:0/i-13:0) + CDP-DG(a-25:0/a-21:0) => Cytidine monophosphate + CL(i-12:0/i-13:0/a-25:0/a-21:0); enzyme: Cardiolipin synthase (CRLS1)

Linked pathways
Glycolysis via Dihydroxyacetone phosphate

References
PMID 16678169, PMID 21173190, PMID 22409430, PMID 18238778, PMID 16460752, PMID 24549054, PMID 7772607, PMID 14702039, PMID 17974005